Nucleotide Metabolism in an organism or community that the file does not name
Subsystem of SRR9222483.asm1 (Gibbons-Lab/2021_microbiome_course_data), a genome-scale metabolic model of an organism or community that the file does not name. It holds 26 reactions and 12 genes.
The model file names no subsystems; reactions are grouped by the subsystem or pathway that their identifiers have in BiGG, VMH, KEGG or MetaCyc, so a group may be only a fragment of its pathway.

- AMP + Inorganic triphosphate <-> ADP + Diphosphate in the cytosol. Adenylate kinase (Inorganic triphosphate) (EC 2.7.4.3), encoded by k141_54_178.
- AMP + Inorganic triphosphate <-> ADP + Diphosphate in the cytosol. Adenylate kinase (Inorganic triphosphate), encoded by k141_54_178.
- 5-amino-1-(5-phospho-D-ribosyl)imidazole + ATP + Bicarbonate -> 5-amino-1-(5-phospho-D-ribosyl)imidazole-4-carboxylate + ADP + H+ + Phosphate in the cytosol. NCAIR synthetase and NCAIR mutase, encoded by k141_206_58.
- ATP + Pyridoxamine -> ADP + Pyridoxamine 5'-phosphate + H+ in the cytosol. ATP pyridoxal 5'-phosphotransferase, encoded by k141_130_51.
- CMP + H2O + H+ -> Ammonium + UMP in the cytosol. CMP deaminase (EC 3.5.4.12), encoded by k141_117_46.
- ATP + Ammonium + UTP -> ADP + CTP + 2 H+ + Phosphate in the cytosol. CTP synthase  NH3 (EC 6.3.4.2), encoded by k141_148_57.
- (S)-Dihydroorotate + NAD+ -> H+ + NADH + Orotate in the cytosol. Dihydoorotic acid dehydrogenase NAD, encoded by k141_213_1.
- ATP + Deoxyribose -> 2-Deoxy-D-ribose 5-phosphate + ADP + H+ in the cytosol. Deoxyribokinase, encoded by k141_72_86.
- Deoxyuridine + Phosphate <-> 2-Deoxy-D-ribose 1-phosphate + Uracil in the cytosol. Deoxyuridine phosphorylase, encoded by k141_30_8.
- Deoxyadenosine + Phosphate <-> 2-Deoxy-D-ribose 1-phosphate + Adenine in the cytosol. Purine-nucleoside phosphorylase (Deoxyadenosine), encoded by k141_30_8.
- Deoxyguanosine + Phosphate <-> 2-Deoxy-D-ribose 1-phosphate + Guanine in the cytosol. Purine-nucleoside phosphorylase (Deoxyguanosine), encoded by k141_30_8.
- Deoxyinosine + Phosphate <-> 2-Deoxy-D-ribose 1-phosphate + Hypoxanthine in the cytosol. Purine-nucleoside phosphorylase (Deoxyinosine), encoded by k141_30_8.
- Inosine + Phosphate <-> Hypoxanthine + Alpha-D-Ribose 1-phosphate in the cytosol. Purine-nucleoside phosphorylase (Inosine), encoded by k141_30_8.
- Adenosine + Phosphate <-> Adenine + Alpha-D-Ribose 1-phosphate in the cytosol. Purine-nucleoside phosphorylase (Adenosine), encoded by k141_30_8.
- Phosphate + Xanthosine <-> Alpha-D-Ribose 1-phosphate + Xanthine in the cytosol. Purine-nucleoside phosphorylase (Xanthosine), encoded by k141_30_8.
- Cytidine + Phosphate <-> Cytosine + Alpha-D-Ribose 1-phosphate in the cytosol. Pyrimidine-nucleoside phosphorylase (cytosine), no gene assigned.
- ATP + L-Glutamate + TRNA (Glu) -> AMP + L-Glutamyl-tRNA(Glu) + Diphosphate in the cytosol. Glutamyl-tRNA synthetase, encoded by k141_143_42.
- 5-Methylcytosine + H2O + H+ -> Ammonium + Thymine in the cytosol. 5-Methylcytosine aminohydrolase (EC 3.5.4.1), encoded by k141_60_16.
- DITP(4-) + H2O -> DIMP C10H12N4O7P + Diphosphate + H+ in the cytosol. Nucleoside triphosphate pyrophosphorylase (ditp), encoded by k141_72_39.
- H2O + XTP -> Diphosphate + Xanthosine 5'-phosphate + H+ in the cytosol. Nucleoside triphosphate pyrophosphorylase (xtp), encoded by k141_72_39.
- DGTP + H2O -> DGMP + Diphosphate + H+ in the cytosol. Nucleoside triphosphate pyrophosphorylase (dgtp), encoded by k141_72_39.
- GTP + H2O -> GMP + Diphosphate + H+ in the cytosol. Nucleoside triphosphate pyrophosphorylase (gtp), encoded by k141_72_39.
- H2O + UTP -> Diphosphate + UMP + H+ in the cytosol. Nucleoside triphosphate pyrophosphorylase (utp), encoded by k141_72_39.
- H2O + ITP -> IMP + Diphosphate + H+ in the cytosol. Nucleoside triphosphate pyrophosphorylase (itp), encoded by k141_72_39.
- Guanosine + Phosphate -> Guanine + Alpha-D-Ribose 1-phosphate in the cytosol. Purine-nucleoside phosphorylase (Guanosine), encoded by k141_30_8.
- Cytidine + ITP -> CMP + IDP + H+ in the cytosol. ITP cytidine 5'-phosphotransferase, encoded by k141_191_91.